Biosynthesis of secondary metabolites - Leclercia pneumoniae (part 1 of 3)
KEGG pathway lpnu01110
Organism: Leclercia pneumoniae (Prokaryotes > Bacteria > Enterobacteria > Leclercia)
The steps and any description are KEGG's general ones. This genome's genes are matched to them by orthology.
Only part of this genome's gene assignments is listed here.
Class: Pathway map

Heme biosynthesis, plants and bacteria, glutamate => heme (module M00121, complete in this genome):
Step 1: L-Glutamate <=> L-Glutamyl-tRNA(Glu). tRNA(Glu) + L-Glutamate + ATP <=> L-Glutamyl-tRNA(Glu) + Diphosphate + AMP (R05578, EC 6.1.1.17). Catalysed by glutamyl-tRNA synthetase: gltX (KQ929_05580).
Step 2: L-Glutamyl-tRNA(Glu) <=> (S)-4-Amino-5-oxopentanoate. L-Glutamyl-tRNA(Glu) + NADPH + H+ <=> (S)-4-Amino-5-oxopentanoate + tRNA(Glu) + NADP+ (R04109, EC 1.2.1.70). Catalysed by glutamyl-tRNA reductase: hemA (KQ929_08460).
Step 3: (S)-4-Amino-5-oxopentanoate <=> 5-Aminolevulinate. 5-Aminolevulinate <=> (S)-4-Amino-5-oxopentanoate (R02272, EC 5.4.3.8). Catalysed by glutamate-1-semialdehyde 2,1-aminomutase: hemL (KQ929_16900).
Step 4: 5-Aminolevulinate <=> Porphobilinogen. 2 5-Aminolevulinate <=> Porphobilinogen + 2 H2O (R00036, EC 4.2.1.24). Catalysed by porphobilinogen synthase: hemB (KQ929_16280).
Step 5: Porphobilinogen <=> Hydroxymethylbilane. 4 Porphobilinogen + H2O <=> Hydroxymethylbilane + 4 Ammonia (R00084, EC 2.5.1.61). Catalysed by hydroxymethylbilane synthase: hemC (KQ929_00250).
Step 6: Hydroxymethylbilane <=> Uroporphyrinogen III. Hydroxymethylbilane <=> Uroporphyrinogen III + H2O (R03165, EC 4.2.1.75). Catalysed by uroporphyrinogen-III synthase: hemD (KQ929_00245).
Step 7: Uroporphyrinogen III <=> Coproporphyrinogen III. Uroporphyrinogen III <=> Coproporphyrinogen III + 4 CO2 (R03197, EC 4.1.1.37). Catalysed by uroporphyrinogen decarboxylase: hemE (KQ929_19495).
Step 8: Coproporphyrinogen III <=> Protoporphyrinogen IX. Coproporphyrinogen III + Oxygen <=> Protoporphyrinogen IX + 2 CO2 + 2 H2O (R03220, EC 1.3.3.3). Catalysed by coproporphyrinogen III oxidase: hemF (KQ929_05440). Alternatively: Coproporphyrinogen III + 2 S-Adenosyl-L-methionine <=> Protoporphyrinogen IX + 2 CO2 + 2 L-Methionine + 2 5'-Deoxyadenosine (R06895, EC 1.3.98.3). Catalysed by oxygen-independent coproporphyrinogen III oxidase: hemN (KQ929_20840).
Step 9: Protoporphyrinogen IX <=> Protoporphyrin. Protoporphyrinogen IX + 3 Quinone <=> Protoporphyrin + 3 Hydroquinone (R09489, EC 1.3.5.3). Catalysed by menaquinone-dependent protoporphyrinogen oxidase: hemG (KQ929_00485).
Step 10: Protoporphyrin <=> Heme. Protoporphyrin + Fe2+ <=> Heme + 2 H+ (R00310, EC 4.98.1.1). Catalysed by protoporphyrin/coproporphyrin ferrochelatase: hemH (KQ929_15695).

Menaquinone biosynthesis, chorismate (+ polyprenyl-PP) => menaquinol (module M00116, complete in this genome):
Step 1: Chorismate <=> Isochorismate (R01717, EC 5.4.4.2). Catalysed by isochorismate synthase: entC (KQ929_15150); menaquinone-specific isochorismate synthase: menF (KQ929_06100).
Step 2: Isochorismate <=> 2-Succinyl-5-enolpyruvyl-6-hydroxy-3-cyclohexene-1-carboxylate. Isochorismate + 2-Oxoglutarate <=> 2-Succinyl-5-enolpyruvyl-6-hydroxy-3-cyclohexene-1-carboxylate + CO2 (R08165, EC 2.2.1.9). Catalysed by 2-succinyl-5-enolpyruvyl-6-hydroxy-3-cyclohexene-1-carboxylate synthase: menD (KQ929_06105).
Step 3: 2-Succinyl-5-enolpyruvyl-6-hydroxy-3-cyclohexene-1-carboxylate <=> (1R,6R)-6-Hydroxy-2-succinylcyclohexa-2,4-diene-1-carboxylate. 2-Succinyl-5-enolpyruvyl-6-hydroxy-3-cyclohexene-1-carboxylate <=> (1R,6R)-6-Hydroxy-2-succinylcyclohexa-2,4-diene-1-carboxylate + Pyruvate (R08166, EC 4.2.99.20). Catalysed by 2-succinyl-6-hydroxy-2,4-cyclohexadiene-1-carboxylate synthase: menH (KQ929_06110).
Step 4: (1R,6R)-6-Hydroxy-2-succinylcyclohexa-2,4-diene-1-carboxylate <=> 2-Succinylbenzoate. 2-Succinylbenzoate + H2O <=> (1R,6R)-6-Hydroxy-2-succinylcyclohexa-2,4-diene-1-carboxylate (R04031, EC 4.2.1.113). Catalysed by o-succinylbenzoate synthase: menC (KQ929_06120).
Step 5: 2-Succinylbenzoate <=> 2-Succinylbenzoyl-CoA. ATP + 2-Succinylbenzoate + CoA <=> AMP + Diphosphate + 2-Succinylbenzoyl-CoA (R04030, EC 6.2.1.26). Catalysed by o-succinylbenzoate---CoA ligase: menE (KQ929_06125).
Step 6: 2-Succinylbenzoyl-CoA <=> 1,4-Dihydroxy-2-naphthoyl-CoA. 2-Succinylbenzoyl-CoA <=> 1,4-Dihydroxy-2-naphthoyl-CoA + H2O (R07263, EC 4.1.3.36). Catalysed by naphthoate synthase: menB (KQ929_06115).
Step 7: 1,4-Dihydroxy-2-naphthoyl-CoA <=> 1,4-Dihydroxy-2-naphthoate. 1,4-Dihydroxy-2-naphthoyl-CoA + H2O <=> 1,4-Dihydroxy-2-naphthoate + CoA (R07262, EC 3.1.2.28). Catalysed by 1,4-dihydroxy-2-naphthoyl-CoA hydrolase: menI (KQ929_11500).
Step 8: 1,4-Dihydroxy-2-naphthoate + all-trans-Polyprenyl diphosphate <=> Demethylmenaquinol. all-trans-Polyprenyl diphosphate + 1,4-Dihydroxy-2-naphthoate <=> Demethylmenaquinol + Diphosphate + CO2 (R10757, EC 2.5.1.74). Catalysed by 1,4-dihydroxy-2-naphthoate polyprenyltransferase: menA (KQ929_21155).
Step 9: Demethylmenaquinol <=> Menaquinol. Demethylmenaquinol + S-Adenosyl-L-methionine <=> Menaquinol + S-Adenosyl-L-homocysteine (R09736, EC 2.1.1.163). Catalysed by demethylmenaquinone methyltransferase / 2-methoxy-6-polyprenyl-1,4-benzoquinol methylase: ubiE (KQ929_00410).

Ubiquinone biosynthesis, prokaryotes, chorismate (+ polyprenyl-PP) => ubiquinol (module M00117, complete in this genome):
Step 1: Chorismate <=> 4-Hydroxybenzoate. 4-Hydroxybenzoate + Pyruvate <=> Chorismate (R01302, EC 4.1.3.40). Catalysed by chorismate lyase: ubiC (KQ929_19290).
Step 2: 4-Hydroxybenzoate + all-trans-Polyprenyl diphosphate <=> 4-Hydroxy-3-polyprenylbenzoate. all-trans-Polyprenyl diphosphate + 4-Hydroxybenzoate <=> 4-Hydroxy-3-polyprenylbenzoate + Diphosphate (R05000, EC 2.5.1.39). Catalysed by 4-hydroxybenzoate polyprenyltransferase: ubiA (KQ929_19285).
Step 3: 4-Hydroxy-3-polyprenylbenzoate <=> 2-Polyprenylphenol. 2-Polyprenylphenol + CO2 <=> 4-Hydroxy-3-polyprenylbenzoate (R04985, EC 4.1.1.98). Catalysed by 4-hydroxy-3-polyprenylbenzoate decarboxylase: ubiD (KQ929_00450).
Step 4: 2-Polyprenylphenol <=> 2-Polyprenyl-6-hydroxyphenol. 2-Polyprenylphenol + NADPH + H+ + Oxygen <=> 2-Polyprenyl-6-hydroxyphenol + NADP+ + H2O (R08768, EC 1.14.13.240). Catalysed by 2-polyprenylphenol 6-hydroxylase: ubiI (KQ929_03455).
Step 5: 2-Polyprenyl-6-hydroxyphenol <=> 2-Polyprenyl-6-methoxyphenol. 2-Polyprenyl-6-hydroxyphenol + S-Adenosyl-L-methionine <=> 2-Polyprenyl-6-methoxyphenol + S-Adenosyl-L-homocysteine (R08769, EC 2.1.1.222). Catalysed by 2-polyprenyl-6-hydroxyphenyl methylase / 3-demethylubiquinone-9 3-methyltransferase: ubiG (KQ929_06185).
Step 6: 2-Polyprenyl-6-methoxyphenol <=> 2-Methoxy-6-all-trans-polyprenyl-1,4-benzoquinol. 2-Polyprenyl-6-methoxyphenol + Oxygen <=> 2-Methoxy-6-all-trans-polyprenyl-1,4-benzoquinol + H2O (R12658, EC 1.14.13.-). Catalysed by 2-octaprenyl-6-methoxyphenol hydroxylase: ubiH (KQ929_03450).
Step 7: 2-Methoxy-6-all-trans-polyprenyl-1,4-benzoquinol <=> 5-Methoxy-2-methyl-3-(all-trans-polyprenyl)benzene-1,4-diol. S-Adenosyl-L-methionine + 2-Methoxy-6-all-trans-polyprenyl-1,4-benzoquinol <=> S-Adenosyl-L-homocysteine + 5-Methoxy-2-methyl-3-(all-trans-polyprenyl)benzene-1,4-diol (R09737, EC 2.1.1.201). Catalysed by demethylmenaquinone methyltransferase / 2-methoxy-6-polyprenyl-1,4-benzoquinol methylase: ubiE.
Step 8: 5-Methoxy-2-methyl-3-(all-trans-polyprenyl)benzene-1,4-diol <=> 3-Demethylubiquinol. 5-Methoxy-2-methyl-3-(all-trans-polyprenyl)benzene-1,4-diol + Reduced acceptor + Oxygen <=> 3-Demethylubiquinol + Acceptor + H2O (R12067, EC 1.14.99.60). Catalysed by 3-demethoxyubiquinol 3-hydroxylase: ubiF (KQ929_14840).
Step 9: 3-Demethylubiquinol <=> Ubiquinol. S-Adenosyl-L-methionine + 3-Demethylubiquinol <=> S-Adenosyl-L-homocysteine + Ubiquinol (R12657, EC 2.1.1.64). Catalysed by 2-polyprenyl-6-hydroxyphenyl methylase / 3-demethylubiquinone-9 3-methyltransferase: ubiG.

C5 isoprenoid biosynthesis, non-mevalonate pathway (module M00096, complete in this genome):
Step 1: D-Glyceraldehyde 3-phosphate + Pyruvate <=> 1-Deoxy-D-xylulose 5-phosphate. Pyruvate + D-Glyceraldehyde 3-phosphate <=> 1-Deoxy-D-xylulose 5-phosphate + CO2 (R05636, EC 2.2.1.7). Catalysed by 1-deoxy-D-xylulose-5-phosphate synthase: dxs (KQ929_16035).
Step 2: 1-Deoxy-D-xylulose 5-phosphate <=> 2-C-Methyl-D-erythritol 4-phosphate. 2-C-Methyl-D-erythritol 4-phosphate + NADP+ <=> 1-Deoxy-D-xylulose 5-phosphate + NADPH + H+ (R05688, EC 1.1.1.267). Catalysed by 1-deoxy-D-xylulose-5-phosphate reductoisomerase: ispC (KQ929_16815).
Step 3: 2-C-Methyl-D-erythritol 4-phosphate <=> 4-(Cytidine 5'-diphospho)-2-C-methyl-D-erythritol. 2-C-Methyl-D-erythritol 4-phosphate + CTP <=> 4-(Cytidine 5'-diphospho)-2-C-methyl-D-erythritol + Diphosphate (R05633, EC 2.7.7.60). Catalysed by 2-C-methyl-D-erythritol 4-phosphate cytidylyltransferase: ispD (KQ929_04025).
Step 4: 4-(Cytidine 5'-diphospho)-2-C-methyl-D-erythritol <=> 2-Phospho-4-(cytidine 5'-diphospho)-2-C-methyl-D-erythritol. 4-(Cytidine 5'-diphospho)-2-C-methyl-D-erythritol + ATP <=> 2-Phospho-4-(cytidine 5'-diphospho)-2-C-methyl-D-erythritol + ADP (R05634, EC 2.7.1.148). Catalysed by 4-diphosphocytidyl-2-C-methyl-D-erythritol kinase: ispE (KQ929_08450).
Step 5: 2-Phospho-4-(cytidine 5'-diphospho)-2-C-methyl-D-erythritol <=> 2-C-Methyl-D-erythritol 2,4-cyclodiphosphate. 2-Phospho-4-(cytidine 5'-diphospho)-2-C-methyl-D-erythritol <=> 2-C-Methyl-D-erythritol 2,4-cyclodiphosphate + CMP (R05637, EC 4.6.1.12). Catalysed by 2-C-methyl-D-erythritol 2,4-cyclodiphosphate synthase: ispF (KQ929_04030).
Step 6: 2-C-Methyl-D-erythritol 2,4-cyclodiphosphate <=> 1-Hydroxy-2-methyl-2-butenyl 4-diphosphate. 2-C-Methyl-D-erythritol 2,4-cyclodiphosphate + 2 Reduced ferredoxin <=> 1-Hydroxy-2-methyl-2-butenyl 4-diphosphate + H2O + 2 Oxidized ferredoxin (R08689, EC 1.17.7.1). Catalysed by (E)-4-hydroxy-3-methylbut-2-enyl-diphosphate synthase: ispG (KQ929_05175). Alternatively: 1-Hydroxy-2-methyl-2-butenyl 4-diphosphate + H2O + Oxidized flavodoxin <=> 2-C-Methyl-D-erythritol 2,4-cyclodiphosphate + Reduced flavodoxin (R10859, EC 1.17.7.3). Catalysed by (E)-4-hydroxy-3-methylbut-2-enyl-diphosphate synthase: ispG.
Step 7: 1-Hydroxy-2-methyl-2-butenyl 4-diphosphate <=> Isopentenyl diphosphate. 1-Hydroxy-2-methyl-2-butenyl 4-diphosphate + 2 Reduced ferredoxin + 2 H+ <=> Isopentenyl diphosphate + 2 Oxidized ferredoxin + H2O (R05884, EC 1.17.7.4). Catalysed by 4-hydroxy-3-methylbut-2-en-1-yl diphosphate reductase: ispH (KQ929_17430).
Step 8: Isopentenyl diphosphate <=> Dimethylallyl diphosphate (R01123, EC 5.3.3.2). Catalysed by isopentenyl-diphosphate Delta-isomerase: fni (KQ929_13930).

Valine/isoleucine biosynthesis, pyruvate => valine / 2-oxobutanoate => isoleucine (module M00019, complete in this genome):
Step 1: Pyruvate <=> (S)-2-Acetolactate. (S)-2-Acetolactate + CO2 <=> 2 Pyruvate (R00226, EC 2.2.1.6). Catalysed by acetolactate synthase I/II/III large subunit: KQ929_00060, KQ929_03320, ilvI (KQ929_17245), ilvB (KQ929_20375); acetolactate synthase I/III small subunit: ilvN (KQ929_17240), ilvN (KQ929_20370); acetolactate synthase II small subunit: ilvM (KQ929_00065).
Step 2: (S)-2-Acetolactate <=> 3-Hydroxy-3-methyl-2-oxobutanoic acid (R05071, EC 1.1.1.86). Catalysed by ketol-acid reductoisomerase: ilvC (KQ929_00090).
Step 3: 3-Hydroxy-3-methyl-2-oxobutanoic acid <=> (R)-2,3-Dihydroxy-3-methylbutanoate. (R)-2,3-Dihydroxy-3-methylbutanoate + NADP+ <=> 3-Hydroxy-3-methyl-2-oxobutanoic acid + NADPH + H+ (R04440, EC 1.1.1.86). Catalysed by ketol-acid reductoisomerase: ilvC.
  Alternative to steps 2-3: (S)-2-Acetolactate => (R)-2,3-Dihydroxy-3-methylbutanoate. (R)-2,3-Dihydroxy-3-methylbutanoate + NADP+ <=> (S)-2-Acetolactate + NADPH + H+ (R04439, EC 1.1.1.86). Catalysed by ketol-acid reductoisomerase: ilvC.
Step 4: (R)-2,3-Dihydroxy-3-methylbutanoate <=> 3-Methyl-2-oxobutanoic acid. (R)-2,3-Dihydroxy-3-methylbutanoate <=> 3-Methyl-2-oxobutanoic acid + H2O (R04441, EC 4.2.1.9). Catalysed by dihydroxy-acid dehydratase: ilvD (KQ929_00075).
Step 5: 3-Methyl-2-oxobutanoic acid <=> L-Valine. Reaction R01214.
Step 6: New starting compound: 2-Oxobutanoate <=> (S)-2-Aceto-2-hydroxybutanoate. Pyruvate + 2-Oxobutanoate <=> (S)-2-Aceto-2-hydroxybutanoate + CO2 (R08648, EC 2.2.1.6). Catalysed by acetolactate synthase I/II/III large subunit: KQ929_00060, KQ929_03320, ilvI, ilvB; acetolactate synthase I/III small subunit: ilvN; acetolactate synthase II small subunit: ilvM.
Step 7: (S)-2-Aceto-2-hydroxybutanoate <=> (R)-3-Hydroxy-3-methyl-2-oxopentanoate (R05069, EC 1.1.1.86). Catalysed by ketol-acid reductoisomerase: ilvC.
Step 8: (R)-3-Hydroxy-3-methyl-2-oxopentanoate <=> (R)-2,3-Dihydroxy-3-methylpentanoate. (R)-2,3-Dihydroxy-3-methylpentanoate + NADP+ <=> (R)-3-Hydroxy-3-methyl-2-oxopentanoate + NADPH + H+ (R05068, EC 1.1.1.86). Catalysed by ketol-acid reductoisomerase: ilvC.
Step 9: (R)-2,3-Dihydroxy-3-methylpentanoate <=> (S)-3-Methyl-2-oxopentanoic acid. (R)-2,3-Dihydroxy-3-methylpentanoate <=> (S)-3-Methyl-2-oxopentanoic acid + H2O (R05070, EC 4.2.1.9). Catalysed by dihydroxy-acid dehydratase: ilvD.
Step 10: (S)-3-Methyl-2-oxopentanoic acid <=> L-Isoleucine. Reaction R02199.

Riboflavin biosynthesis, plants and bacteria, GTP => riboflavin/FMN/FAD (module M00125, complete in this genome):
Step 1: GTP <=> 2,5-Diamino-6-(5-phospho-D-ribosylamino)pyrimidin-4(3H)-one. GTP + 4 H2O <=> Formate + 2,5-Diamino-6-(5-phospho-D-ribosylamino)pyrimidin-4(3H)-one + 2 Orthophosphate (R00425, EC 3.5.4.25). Catalysed by GTP cyclohydrolase II: ribA (KQ929_08945).
Step 2: 2,5-Diamino-6-(5-phospho-D-ribosylamino)pyrimidin-4(3H)-one <=> 5-Amino-6-(5'-phosphoribosylamino)uracil. 2,5-Diamino-6-(5-phospho-D-ribosylamino)pyrimidin-4(3H)-one + H2O <=> 5-Amino-6-(5'-phosphoribosylamino)uracil + Ammonia (R03459, EC 3.5.4.26). Catalysed by diaminohydroxyphosphoribosylaminopyrimidine deaminase / 5-amino-6-(5-phosphoribosylamino)uracil reductase: ribD (KQ929_16060).
Step 3: 5-Amino-6-(5'-phosphoribosylamino)uracil <=> 5-Amino-6-(5'-phospho-D-ribitylamino)uracil. 5-Amino-6-(5'-phospho-D-ribitylamino)uracil + NADP+ <=> 5-Amino-6-(5'-phosphoribosylamino)uracil + NADPH + H+ (R03458, EC 1.1.1.193). Catalysed by diaminohydroxyphosphoribosylaminopyrimidine deaminase / 5-amino-6-(5-phosphoribosylamino)uracil reductase: ribD.
Step 4: 5-Amino-6-(5'-phospho-D-ribitylamino)uracil <=> 5-Amino-6-(1-D-ribitylamino)uracil. 5-Amino-6-(5'-phospho-D-ribitylamino)uracil + H2O <=> 5-Amino-6-(1-D-ribitylamino)uracil + Orthophosphate (R07280, EC 3.1.3.104). Catalysed by FMN hydrolase / 5-amino-6-(5-phospho-D-ribitylamino)uracil phosphatase: yigB (KQ929_00285).
Step 5: New starting compound: D-Ribulose 5-phosphate <=> L-3,4-Dihydroxybutan-2-one 4-phosphate. D-Ribulose 5-phosphate <=> L-3,4-Dihydroxybutan-2-one 4-phosphate + Formate (R07281, EC 4.1.99.12). Catalysed by 3,4-dihydroxy 2-butanone 4-phosphate synthase: ribB (KQ929_02760).
Step 6: 5-Amino-6-(1-D-ribitylamino)uracil + L-3,4-Dihydroxybutan-2-one 4-phosphate <=> 6,7-Dimethyl-8-(D-ribityl)lumazine. 5-Amino-6-(1-D-ribitylamino)uracil + L-3,4-Dihydroxybutan-2-one 4-phosphate <=> 6,7-Dimethyl-8-(D-ribityl)lumazine + 2 H2O + Orthophosphate (R04457, EC 2.5.1.78). Catalysed by 6,7-dimethyl-8-ribityllumazine synthase: ribE (KQ929_16055).
Step 7: 6,7-Dimethyl-8-(D-ribityl)lumazine <=> Riboflavin. Reaction R00066.
Step 8: Riboflavin <=> FMN. ATP + Riboflavin <=> ADP + FMN (R00549, EC 2.7.1.26). Catalysed by riboflavin kinase / FMN adenylyltransferase: ribF (KQ929_17450).
Step 9: FMN <=> FAD. ATP + FMN <=> Diphosphate + FAD (R00161, EC 2.7.7.2). Catalysed by riboflavin kinase / FMN adenylyltransferase: ribF.

Histidine biosynthesis, PRPP => histidine (module M00026, complete in this genome):
Step 1: 5-Phospho-alpha-D-ribose 1-diphosphate <=> 1-(5-Phospho-D-ribosyl)-ATP. 1-(5-Phospho-D-ribosyl)-ATP + Diphosphate <=> ATP + 5-Phospho-alpha-D-ribose 1-diphosphate (R01071, EC 2.4.2.17). Catalysed by ATP phosphoribosyltransferase: hisG (KQ929_07090).
Step 2: 1-(5-Phospho-D-ribosyl)-ATP <=> Phosphoribosyl-AMP. Reaction R04035.
Step 3: Phosphoribosyl-AMP <=> 5-(5-Phospho-D-ribosylaminoformimino)-1-(5-phosphoribosyl)-imidazole-4-carboxamide. Reaction R04037.
Step 4: 5-(5-Phospho-D-ribosylaminoformimino)-1-(5-phosphoribosyl)-imidazole-4-carboxamide <=> N-(5'-Phospho-D-1'-ribulosylformimino)-5-amino-1-(5''-phospho-D-ribosyl)-4-imidazolecarboxamide (R04640, EC 5.3.1.16). Catalysed by phosphoribosylformimino-5-aminoimidazole carboxamide ribotide isomerase: hisA (KQ929_07065).
Step 5: N-(5'-Phospho-D-1'-ribulosylformimino)-5-amino-1-(5''-phospho-D-ribosyl)-4-imidazolecarboxamide <=> D-erythro-1-(Imidazol-4-yl)glycerol 3-phosphate. N-(5'-Phospho-D-1'-ribulosylformimino)-5-amino-1-(5''-phospho-D-ribosyl)-4-imidazolecarboxamide + L-Glutamine <=> D-erythro-1-(Imidazol-4-yl)glycerol 3-phosphate + 1-(5'-Phosphoribosyl)-5-amino-4-imidazolecarboxamide + L-Glutamate (R04558, EC 4.3.2.10). Catalysed by imidazole glycerol-phosphate synthase subunit HisF: hisF (KQ929_07060); imidazole glycerol-phosphate synthase subunit HisH: hisH (KQ929_07070).
Step 6: D-erythro-1-(Imidazol-4-yl)glycerol 3-phosphate <=> 3-(Imidazol-4-yl)-2-oxopropyl phosphate. D-erythro-1-(Imidazol-4-yl)glycerol 3-phosphate <=> 3-(Imidazol-4-yl)-2-oxopropyl phosphate + H2O (R03457, EC 4.2.1.19). Catalysed by imidazoleglycerol-phosphate dehydratase / histidinol-phosphatase: hisB (KQ929_07075).
Step 7: 3-(Imidazol-4-yl)-2-oxopropyl phosphate <=> L-Histidinol phosphate. L-Histidinol phosphate + 2-Oxoglutarate <=> 3-(Imidazol-4-yl)-2-oxopropyl phosphate + L-Glutamate (R03243, EC 2.6.1.9). Catalysed by histidinol-phosphate aminotransferase: hisC (KQ929_07080).
Step 8: L-Histidinol phosphate <=> L-Histidinol. L-Histidinol phosphate + H2O <=> L-Histidinol + Orthophosphate (R03013, EC 3.1.3.15). Catalysed by imidazoleglycerol-phosphate dehydratase / histidinol-phosphatase: hisB.
Step 9: L-Histidinol <=> L-Histidinal. L-Histidinol + NAD+ <=> L-Histidinal + NADH + H+ (R03012, EC 1.1.1.23). Catalysed by histidinol dehydrogenase: hisD (KQ929_07085).
Step 10: L-Histidinal <=> L-Histidine. L-Histidinal + H2O + NAD+ <=> L-Histidine + NADH + H+ (R01163, EC 1.1.1.23). Catalysed by histidinol dehydrogenase: hisD.

Siroheme biosynthesis, glutamyl-tRNA => siroheme (module M00846, complete in this genome):
Step 1: L-Glutamyl-tRNA(Glu) <=> (S)-4-Amino-5-oxopentanoate. Reaction R04109 (hemA), as in step 2 of module M00121.
Step 2: (S)-4-Amino-5-oxopentanoate <=> 5-Aminolevulinate. Reaction R02272 (hemL), as in step 3 of module M00121.
Step 3: 5-Aminolevulinate <=> Porphobilinogen. Reaction R00036 (hemB), as in step 4 of module M00121.
Step 4: Porphobilinogen <=> Hydroxymethylbilane. Reaction R00084 (hemC), as in step 5 of module M00121.
Step 5: Hydroxymethylbilane <=> Uroporphyrinogen III. Reaction R03165 (hemD), as in step 6 of module M00121.
Step 6: Uroporphyrinogen III <=> Precorrin 2. 2 S-Adenosyl-L-methionine + Uroporphyrinogen III <=> 2 S-Adenosyl-L-homocysteine + Precorrin 2 (R03194, EC 2.1.1.107). Catalysed by uroporphyrin-III C-methyltransferase / precorrin-2 dehydrogenase / sirohydrochlorin ferrochelatase: cysG (KQ929_01240), cysG (KQ929_03995); uroporphyrin-III C-methyltransferase: hemX (KQ929_00240).
Step 7: Precorrin 2 <=> Sirohydrochlorin. Precorrin 2 + NAD+ <=> Sirohydrochlorin + NADH + H+ (R03947, EC 1.3.1.76). Catalysed by uroporphyrin-III C-methyltransferase / precorrin-2 dehydrogenase / sirohydrochlorin ferrochelatase: cysG.
Step 8: Sirohydrochlorin <=> Siroheme. Siroheme + 2 H+ <=> Fe2+ + Sirohydrochlorin (R02864, EC 4.99.1.4). Catalysed by uroporphyrin-III C-methyltransferase / precorrin-2 dehydrogenase / sirohydrochlorin ferrochelatase: cysG.

Shikimate pathway, phosphoenolpyruvate + erythrose-4P => chorismate (module M00022, complete in this genome):
Step 1: Phosphoenolpyruvate + D-Erythrose 4-phosphate <=> 2-Dehydro-3-deoxy-D-arabino-heptonate 7-phosphate. Phosphoenolpyruvate + D-Erythrose 4-phosphate + H2O <=> 2-Dehydro-3-deoxy-D-arabino-heptonate 7-phosphate + Orthophosphate (R01826, EC 2.5.1.54). Catalysed by 3-deoxy-7-phosphoheptulonate synthase: aroF (KQ929_04775), aroH (KQ929_11540), aroG (KQ929_14500).
Step 2: 2-Dehydro-3-deoxy-D-arabino-heptonate 7-phosphate <=> 3-Dehydroquinate. 2-Dehydro-3-deoxy-D-arabino-heptonate 7-phosphate <=> 3-Dehydroquinate + Orthophosphate (R03083, EC 4.2.3.4). Catalysed by 3-dehydroquinate synthase: aroB (KQ929_01210).
Step 3: 3-Dehydroquinate <=> 3-Dehydroshikimate. 3-Dehydroquinate <=> 3-Dehydroshikimate + H2O (R03084, EC 4.2.1.10). Catalysed by 3-dehydroquinate dehydratase II: aroQ (KQ929_01785).
Step 4: 3-Dehydroshikimate <=> Shikimate. Shikimate + NADP+ <=> 3-Dehydroshikimate + NADPH + H+ (R02413, EC 1.1.1.25). Catalysed by shikimate dehydrogenase: aroE (KQ929_01670).
Step 5: Shikimate <=> Shikimate 3-phosphate. ATP + Shikimate <=> ADP + Shikimate 3-phosphate (R02412, EC 2.7.1.71). Catalysed by shikimate kinase: aroK (KQ929_01205), aroL (KQ929_16190).
Step 6: Shikimate 3-phosphate <=> 5-O-(1-Carboxyvinyl)-3-phosphoshikimate. Phosphoenolpyruvate + Shikimate 3-phosphate <=> Orthophosphate + 5-O-(1-Carboxyvinyl)-3-phosphoshikimate (R03460, EC 2.5.1.19). Catalysed by 3-phosphoshikimate 1-carboxyvinyltransferase: aroA (KQ929_13515).
Step 7: 5-O-(1-Carboxyvinyl)-3-phosphoshikimate <=> Chorismate. 5-O-(1-Carboxyvinyl)-3-phosphoshikimate <=> Chorismate + Orthophosphate (R01714, EC 4.2.3.5). Catalysed by chorismate synthase: aroC (KQ929_05785).

Tryptophan biosynthesis, chorismate => tryptophan (module M00023, complete in this genome):
Step 1: Chorismate <=> Anthranilate. Chorismate + Ammonia <=> Anthranilate + Pyruvate + H2O (R00985, EC 4.1.3.27). Catalysed by anthranilate synthase component I: KQ929_08880; anthranilate synthase/phosphoribosyltransferase: trpD (KQ929_08875). Alternatively: Chorismate + L-Glutamine <=> Anthranilate + Pyruvate + L-Glutamate (R00986, EC 4.1.3.27). Catalysed by anthranilate synthase component I: KQ929_08880; anthranilate synthase/phosphoribosyltransferase: trpD.
Step 2: Anthranilate <=> N-(5-Phospho-D-ribosyl)anthranilate. N-(5-Phospho-D-ribosyl)anthranilate + Diphosphate <=> Anthranilate + 5-Phospho-alpha-D-ribose 1-diphosphate (R01073, EC 2.4.2.18). Catalysed by anthranilate synthase/phosphoribosyltransferase: trpD.
Step 3: N-(5-Phospho-D-ribosyl)anthranilate <=> 1-(2-Carboxyphenylamino)-1-deoxy-D-ribulose 5-phosphate (R03509, EC 5.3.1.24). Catalysed by indole-3-glycerol phosphate synthase / phosphoribosylanthranilate isomerase: trpCF (KQ929_08870).
Step 4: 1-(2-Carboxyphenylamino)-1-deoxy-D-ribulose 5-phosphate <=> Indoleglycerol phosphate. 1-(2-Carboxyphenylamino)-1-deoxy-D-ribulose 5-phosphate <=> Indoleglycerol phosphate + CO2 + H2O (R03508, EC 4.1.1.48). Catalysed by indole-3-glycerol phosphate synthase / phosphoribosylanthranilate isomerase: trpCF.
Step 5: Indoleglycerol phosphate <=> L-Tryptophan. L-Serine + Indoleglycerol phosphate <=> L-Tryptophan + D-Glyceraldehyde 3-phosphate + H2O (R02722, EC 4.2.1.20). Catalysed by tryptophan synthase alpha chain: trpA (KQ929_08860); tryptophan synthase beta chain: trpB (KQ929_08865).

Glyoxylate cycle (module M00012, complete in this genome):
Step 1: Acetyl-CoA + Oxaloacetate <=> Citrate. Citrate + CoA <=> Acetyl-CoA + H2O + Oxaloacetate (R00351, EC 2.3.3.1). Catalysed by citrate synthase: gltA (KQ929_14645).
Step 2: Citrate <=> cis-Aconitate. Citrate <=> cis-Aconitate + H2O (R01325, EC 4.2.1.3). Catalysed by aconitate hydratase 2 / 2-methylisocitrate dehydratase: acnB (KQ929_17040); aconitate hydratase A / 2-methylisocitrate dehydratase: acnA (KQ929_08940).
Step 3: cis-Aconitate <=> Isocitrate. Isocitrate <=> cis-Aconitate + H2O (R01900, EC 4.2.1.3). Catalysed by aconitate hydratase 2 / 2-methylisocitrate dehydratase: acnB; aconitate hydratase A / 2-methylisocitrate dehydratase: acnA.
Step 4: Isocitrate <=> Glyoxylate. Isocitrate <=> Succinate + Glyoxylate (R00479, EC 4.1.3.1). Catalysed by isocitrate/methylisocitrate lyase: aceA (KQ929_19430).
Step 5: Acetyl-CoA + Glyoxylate <=> (S)-Malate. (S)-Malate + CoA <=> Acetyl-CoA + H2O + Glyoxylate (R00472, EC 2.3.3.9). Catalysed by malate synthase: aceB (KQ929_19435).
Step 6: (S)-Malate <=> Oxaloacetate. (S)-Malate + NAD+ <=> Oxaloacetate + NADH + H+ (R00342, EC 1.1.1.37). Catalysed by malate dehydrogenase: mdh (KQ929_01890).

Threonine biosynthesis, aspartate => homoserine => threonine (module M00018, complete in this genome):
Step 1: L-Aspartate <=> 4-Phospho-L-aspartate. ATP + L-Aspartate <=> ADP + 4-Phospho-L-aspartate (R00480, EC 2.7.2.4). Catalysed by aspartate kinase: lysC (KQ929_19355); bifunctional aspartokinase / homoserine dehydrogenase 1: thrA (KQ929_17540).
Step 2: 4-Phospho-L-aspartate <=> L-Aspartate 4-semialdehyde. L-Aspartate 4-semialdehyde + Orthophosphate + NADP+ <=> 4-Phospho-L-aspartate + NADPH + H+ (R02291, EC 1.2.1.11). Catalysed by aspartate-semialdehyde dehydrogenase: asd (KQ929_01020).
Step 3: L-Aspartate 4-semialdehyde <=> L-Homoserine. L-Homoserine + NAD+ <=> L-Aspartate 4-semialdehyde + NADH + H+ (R01773, EC 1.1.1.3). Catalysed by bifunctional aspartokinase / homoserine dehydrogenase 1: thrA. Alternatively: L-Homoserine + NADP+ <=> L-Aspartate 4-semialdehyde + NADPH + H+ (R01775, EC 1.1.1.3). Catalysed by bifunctional aspartokinase / homoserine dehydrogenase 1: thrA.
Step 4: L-Homoserine <=> O-Phospho-L-homoserine. ATP + L-Homoserine <=> ADP + O-Phospho-L-homoserine (R01771, EC 2.7.1.39). Catalysed by homoserine kinase: thrB (KQ929_17535).
Step 5: O-Phospho-L-homoserine <=> L-Threonine. O-Phospho-L-homoserine + H2O <=> L-Threonine + Orthophosphate (R01466, EC 4.2.3.1). Catalysed by threonine synthase: thrC (KQ929_17530).

Lycopene biosynthesis, geranylgeranyl-PP => lycopene (module M00097, complete in this genome):
Step 1: Geranylgeranyl diphosphate <=> Prephytoene diphosphate. 2 Geranylgeranyl diphosphate <=> Diphosphate + Prephytoene diphosphate (R02065, EC 2.5.1.32). Catalysed by 15-cis-phytoene synthase: KQ929_13915.
Step 2: Prephytoene diphosphate <=> 15-cis-Phytoene. Prephytoene diphosphate <=> Diphosphate + 15-cis-Phytoene (R04218, EC 2.5.1.32). Catalysed by 15-cis-phytoene synthase: KQ929_13915.
Step 3: 15-cis-Phytoene <=> 15,9'-dicis-Phytofluene. Reaction R09653.
Step 4: 15,9'-dicis-Phytofluene <=> 9,15,9'-tricis-zeta-Carotene. Reaction R09654.
Step 5: 9,15,9'-tricis-zeta-Carotene <=> 9,9'-dicis-zeta-Carotene. Reaction R09655.
Step 6: 9,9'-dicis-zeta-Carotene <=> 7,9,9'-tricis-Neurosporene. Reaction R09656.
Step 7: 7,9,9'-tricis-Neurosporene <=> 7,9,7',9'-tetracis-Lycopene. Reaction R09658.
Step 8: 7,9,7',9'-tetracis-Lycopene <=> Lycopene. Reaction R07512.
Step 9: From the product of step 2: 15-cis-Phytoene <=> all-trans-Phytofluene. 15-cis-Phytoene + Acceptor <=> all-trans-Phytofluene + Reduced acceptor (R09692, EC 1.3.99.28, 1.3.99.29, 1.3.99.31). Catalysed by phytoene desaturase: KQ929_13920.
Step 10: all-trans-Phytofluene <=> all-trans-zeta-Carotene. all-trans-Phytofluene + Acceptor <=> all-trans-zeta-Carotene + Reduced acceptor (R04787, EC 1.3.99.28, 1.3.99.29, 1.3.99.31). Catalysed by phytoene desaturase: KQ929_13920.
Step 11: all-trans-zeta-Carotene <=> all-trans-Neurosporene. all-trans-zeta-Carotene + Reduced acceptor + Oxygen <=> all-trans-Neurosporene + 2 H2O + Acceptor (R04798, EC 1.3.99.26, 1.3.99.28, 1.3.99.31). Catalysed by phytoene desaturase: KQ929_13920.
Step 12: all-trans-Neurosporene <=> Lycopene. all-trans-Neurosporene + Reduced acceptor + Oxygen <=> Lycopene + Acceptor + 2 H2O (R04800, EC 1.3.99.26, 1.3.99.31). Catalysed by phytoene desaturase: KQ929_13920.
